blankName (SysBioChalmers/Yarrowia_Multifactor): Folate biosynthesis
Organism: Yarrowia lipolytica CLIB122
17 reactions and 9 genes.

1. dihydroneopterin aldolase (347)
   7,8-dihydroneopterin => 2-amino-6-(hydroxymethyl)-7,8-dihydropteridin-4-ol + glycolaldehyde  (mitochondrion)
   Genes: YALI0A02541g

2. 2-amino-4-hydroxy-6-hydroxymethyldihydropteridine diphosphokinase (17)
   2-amino-6-(hydroxymethyl)-7,8-dihydropteridin-4-ol + ATP => H+_p+1 + (2-amino-4-hydroxy-7,8-dihydropteridin-6-yl)methyl trihydrogen diphosphate + AMP  (mitochondrion)
   Genes: YALI0A02541g

3. dihydrofolate reductase (345)
   NADPH + H+_p+1 + dihydrofolic acid => THF + NADP(+)  (mitochondrion)
   Genes: YALI0C12771g

4. dihydropteroate synthase (351)
   (2-amino-4-hydroxy-7,8-dihydropteridin-6-yl)methyl trihydrogen diphosphate + 4-aminobenzoate => diphosphate + 7,8-dihydropteroate  (mitochondrion)
   Genes: YALI0A02541g

5. dihydropteroate synthase (350)
   2-amino-6-(hydroxymethyl)-7,8-dihydropteridin-4-ol + 4-aminobenzoate => H2O + 7,8-dihydropteroate  (mitochondrion)
   Genes: YALI0A02541g

6. dihydroneopterin monophosphate dephosphorylase (348)
   H2O + 7,8-dihydroneopterin 3'-phosphate => 7,8-dihydroneopterin + phosphate  (cytoplasm)
   Genes: YALI0E33495g

7. GTP cyclohydrolase I (524)
   GTP + H2O => H+_p+1 + 7,8-dihydroneopterin 3'-triphosphate + formate  (cytoplasm)
   Genes: YALI0A10310g

8. tetrahydrofolate:L-glutamate gamma-ligase (ADP-forming) (reversible) (1031_REV_EXP_1)
   H+_p+1 + ADP + phosphate + 5,6,7,8-tetrahydrofolyl-L-glutamic acid => ATP + THF + L-glutamate  (cytoplasm)
   Genes: YALI0A10032g

9. tetrahydrofolate:L-glutamate gamma-ligase (ADP-forming) (1031_EXP_1)
   ATP + THF + L-glutamate => H+_p+1 + ADP + phosphate + 5,6,7,8-tetrahydrofolyl-L-glutamic acid  (cytoplasm)
   Genes: YALI0A10032g

10. tetrahydrofolate:L-glutamate gamma-ligase (ADP-forming) (reversible) (1031_REV_EXP_2)
   H+_p+1 + ADP + phosphate + 5,6,7,8-tetrahydrofolyl-L-glutamic acid => ATP + THF + L-glutamate  (cytoplasm)
   Genes: YALI0E24497g

11. tetrahydrofolate:L-glutamate gamma-ligase (ADP-forming) (1031_EXP_2)
   ATP + THF + L-glutamate => H+_p+1 + ADP + phosphate + 5,6,7,8-tetrahydrofolyl-L-glutamic acid  (cytoplasm)
   Genes: YALI0E24497g

12. dihydrofolate reductase (344)
   H+_p+1 + NADPH + dihydrofolic acid => NADP(+) + THF  (cytoplasm)
   Genes: YALI0C12771g

13. dihydrofolate synthase (346_EXP_1)
   ATP + 7,8-dihydropteroate + L-glutamate => H+_p+1 + ADP + phosphate + dihydrofolic acid  (cytoplasm)
   Genes: YALI0A10032g

14. dihydrofolate synthase (346_EXP_2)
   ATP + 7,8-dihydropteroate + L-glutamate => H+_p+1 + ADP + phosphate + dihydrofolic acid  (cytoplasm)
   Genes: YALI0E24497g

15. alkaline phosphatase (dihydroneopterin) (188)
   7,8-dihydroneopterin 3'-triphosphate + 3 H2O => 2 H+_p+1 + 7,8-dihydroneopterin + 3 phosphate  (cytoplasm)
   Genes: YALI0F16709g

16. 4-amino-4-deoxychorismate synthase (66)
   chorismate + L-glutamine => 4-amino-4-deoxychorismate + L-glutamate  (cytoplasm)
   Genes: YALI0A05379g

17. 4-aminobenzoate synthase (67)
   4-amino-4-deoxychorismate => H+_p+1 + 4-aminobenzoate + pyruvate  (cytoplasm)
   Genes: YALI0D16269g